One subsystem of output_orthofinder_from_UTI89 (PaulineGHG/aucomana), a genome-scale metabolic model of an organism or community that the file does not name: 4 reactions and 3 genes.

- IMP + H2O ⇌ 5-formamido-1-(5-phospho-D-ribosyl)-imidazole-4-carboxamide in the cytosol. bifunctional AICAR formyltransferase/IMP cyclohydrolase, encoded by LF82_1779.
- an N10-formyltetrahydrofolate + 5-amino-1-(5-phospho-D-ribosyl)imidazole-4-carboxamide ⇌ a tetrahydrofolate + 5-formamido-1-(5-phospho-D-ribosyl)-imidazole-4-carboxamide in the cytosol. bifunctional AICAR formyltransferase/IMP cyclohydrolase, encoded by LF82_1779.
- ATP + L-aspartate + 5-amino-1-(5-phospho-D-ribosyl)imidazole-4-carboxylate → H+ + ADP + phosphate + 5'-phosphoribosyl-4-(N-succinocarboxamide)-5-aminoimidazole in the cytosol. phosphoribosylaminoimidazole-succinocarboxamide synthetase, encoded by LF82_1775.
- 5'-phosphoribosyl-4-(N-succinocarboxamide)-5-aminoimidazole ⇌ 5-amino-1-(5-phospho-D-ribosyl)imidazole-4-carboxamide + fumarate in the cytosol. adenylosuccinate lyase, encoded by LF82_1774.

Genes: LF82_1774, LF82_1779, LF82_1775

Subsystem: inosine-5'-phosphate biosynthesis I